Triacylglycerol degradation in Pseudomonas aeruginosa PAO1
Subsystem of reference_database_600 (csiro/PLUM), a genome-scale metabolic model of Pseudomonas aeruginosa PAO1. It holds 4 reactions.
The model file names no subsystems; reactions are grouped by the subsystem or pathway that their identifiers have in BiGG, VMH, KEGG or MetaCyc, so a group may be only a fragment of its pathway.

1. Triacylglycerol acylhydrolase (20:5(5Z,8Z,11Z,14Z,17Z)/20:5(5Z,8Z,11Z,14Z,17Z)/16:0) (TAGAH_EPA_EPA_PALM_c)
   Triacylglycerol (20:5(5Z,8Z,11Z,14Z,17Z)/20:5(5Z,8Z,11Z,14Z,17Z)/16:0) + H2O => 1,2-Diacyl-sn-glycerol(20:5(5Z,8Z,11Z,14Z,17Z)/20:5(5Z,8Z,11Z,14Z,17Z)) + Hexadecanoate (n-C16:0) + H+  (cytosol)

2. Diacylglycerol acylhydrolase (18:1(9Z)/18:1(9Z)) (DAGAH_OLE_OLE_c)
   1,2-Diacyl-sn-glycerol (dioctadec-9-enoyl, n-C18 1) + H2O => 1-monoacylglycerol (18:1(9Z)) + Octadecenoate (n-C18:1) + H+  (cytosol)

3. Triacylglycerol acylhydrolase (20:5(5Z,8Z,11Z,14Z,17Z)/20:5(5Z,8Z,11Z,14Z,17Z)/16:4(6Z,9Z,12Z,15Z)) (TAGAH_EPA_EPA_HDTTE_c)
   Triacylglycerol (20:5(5Z,8Z,11Z,14Z,17Z)/20:5(5Z,8Z,11Z,14Z,17Z)/16:4(6Z,9Z,12Z,15Z)) + H2O => (6Z,9Z,12Z,15Z)-hexadecatetraenoate (C16:4) + 1,2-Diacyl-sn-glycerol(20:5(5Z,8Z,11Z,14Z,17Z)/20:5(5Z,8Z,11Z,14Z,17Z)) + H+  (cytosol)

4. Diacylglycerol acylhydrolase (18:1(9Z)/20:5(5Z,8Z,11Z,14Z,17Z)) (DAGAH_OLE_EPA_c)
   1,2-Diacyl-sn-glycerol(18:1(9Z)/20:5(5Z,8Z,11Z,14Z,17Z)) + H2O => Timnodonic acid C20:5, n-3 + H+ + 1-monoacylglycerol (18:1(9Z))  (cytosol)